Fatty acid elongation (even-chain) in an organism or community that the file does not name
Subsystem of workspaceTestingODEs20thAug (franciscozorrilla/Chalmers-iGEM2018), a genome-scale metabolic model of an organism or community that the file does not name. It holds 20 reactions.

reaction | equation | compartment | EC | gene rule | PMID
HMR_2190: Very-Long-Chain 3-Oxoacyl Coenzyme A Synthase | malonyl-CoA + palmitoyl-CoA <=> 3-oxooctadecanoyl-CoA + CO2 + CoA | cytosol | 2.3.1.199 | - | -
HMR_2191 | 3-oxooctadecanoyl-CoA + H+ + NADPH <=> 3-hydroxyoctadecanoyl-CoA + NADP+ | cytosol | 1.1.1.330 | - | -
HMR_2193: Very-Long-Chain (3R)-3-Hydroxyacyl Coenzyme A Dehydratase | 3-hydroxyoctadecanoyl-CoA <=> (2E)-octadecenoyl-CoA + H2O | cytosol | 4.2.1.134 | - | -
HMR_2194 | (2E)-octadecenoyl-CoA + H+ + NADPH <=> NADP+ + stearoyl-CoA | cytosol | 1.3.1.93 | - | -
HMR_2201 | malonyl-CoA + stearoyl-CoA <=> 3-oxoeicosanoyl-CoA + CO2 + CoA | cytosol | 2.3.1.199 | - | -
HMR_2202 | 3-oxoeicosanoyl-CoA + H+ + NADPH <=> 3-hydroxyeicosanoyl-CoA + NADP+ | cytosol | 1.1.1.330 | - | -
HMR_2203 | 3-hydroxyeicosanoyl-CoA <=> (2E)-eicosenoyl-CoA + H2O | cytosol | 4.2.1.134 | - | -
HMR_2204 | (2E)-eicosenoyl-CoA + H+ + NADPH <=> eicosanoyl-CoA + NADP+ | cytosol | 1.3.1.93 | - | -
HMR_2205 | eicosanoyl-CoA + malonyl-CoA <=> 3-oxodocosanoyl-CoA + CO2 + CoA | cytosol | 2.3.1.199 | - | -
HMR_2208 | 3-oxodocosanoyl-CoA + H+ + NADPH <=> 3-hydroxydocosanoyl-CoA + NADP+ | cytosol | 1.1.1.330 | - | -
HMR_2209 | 3-hydroxydocosanoyl-CoA <=> (2E)-docosenoyl-CoA + H2O | cytosol | 4.2.1.134 | - | -
HMR_2210: Very-Long-Chain Enoyl Coenzyme A Reductase | (2E)-docosenoyl-CoA + H+ + NADPH <=> docosanoyl-CoA + NADP+ | cytosol | 1.3.1.93 | - | -
HMR_2211: Very-Long-Chain 3-Oxoacyl Coenzyme A Synthase | docosanoyl-CoA + malonyl-CoA <=> 3-oxotetracosanoyl-CoA + CO2 + CoA | cytosol | 2.3.1.199 | - | -
HMR_2212 | 3-oxotetracosanoyl-CoA + H+ + NADPH <=> 3-hydroxytetracosanoyl-CoA + NADP+ | cytosol | 1.1.1.330 | - | -
HMR_2213 | 3-hydroxytetracosanoyl-CoA <=> (2E)-tetracosenoyl-CoA + H2O | cytosol | 4.2.1.134 | - | -
HMR_2214 | (2E)-tetracosenoyl-CoA + H+ + NADPH <=> NADP+ + tetracosanoyl-CoA | cytosol | 1.3.1.93 | - | -
HMR_2215: Very-Long-Chain 3-Oxoacyl Coenzyme A Synthase | malonyl-CoA + tetracosanoyl-CoA <=> 3-oxohexacosanoyl-CoA + CO2 + CoA | cytosol | 2.3.1.199 | - | -
HMR_2217: Very-Long-Chain 3-Oxoacyl Coenzyme A Reductase | 3-oxohexacosanoyl-CoA + H+ + NADPH <=> 3-hydroxyhexacosanoyl-CoA + NADP+ | cytosol | 1.1.1.330 | - | -
HMR_2218: Very-Long-Chain (3R)-3-Hydroxyacyl Coenzyme A Dehydratase | 3-hydroxyhexacosanoyl-CoA <=> (2E)-hexacosenoyl-CoA + H2O | cytosol | 4.2.1.134 | - | -
HMR_2219: Very-Long-Chain Enoyl Coenzyme A Reductase | (2E)-hexacosenoyl-CoA + H+ + NADPH <=> hexacosanoyl-CoA + NADP+ | cytosol | 1.3.1.93 | - | -